Pentose and glucuronate interconversions in Streptococcus mutans A9
Subsystem of AGORA2 Streptococcus mutans A9, a genome-scale metabolic model of Streptococcus mutans A9, version 2.01. It holds 9 reactions and 14 genes.

reaction | equation | compartment | EC | gene rule | PMID
ABNTHL: D-Arabinonate hydro-lyase | D-Arabinonate ⇌ 2-Dehydro-3-deoxy-D-xylonate + Water | cytosol | - | WP_002268138.1 or WP_002262804.1 | -
ABTOXy: L-arabinitol:NADP oxidoreductase | L-arabinitol + Nicotinamide adenine dinucleotide phosphate ⇌ L-arabinose + proton + Nicotinamide adenine dinucleotide phosphate - reduced | cytosol | 1.1.1.21 | SMU54_RS08880 | -
ARAI: L-arabinose isomerase | L-arabinose ⇌ L-Ribulose | cytosol | 5.3.1.4 | SMU54_RS03125 or WP_002280754.1 | -
DRIBI: D ribose aldose ketose isomerase | D-ribose ⇌ D-ribulose | cytosol | - | SMU54_RS03315 | -
GLHAH: D-Galactono-1,4-lactone hydroxyacylhydrolase | gamma-D-Galactonolactone + Water ⇌ D-Galactonate + proton | cytosol | - | WP_002267295.1 | -
GLRNTPT: ATP:D-galacturonate 1-phosphotransferase | ATP + D-Galacturonate ⇌ ADP + D-Galacturonate 1-phosphate | cytosol | - | WP_002262709.1 | -
RB5PE: L-ribulose-5-phosphate 3-epimerase | L-Ribulose 5-phosphate ⇌ L-Xylulose 5-phosphate | cytosol | 5.1.3.22, 5.-.-.- | SMU54_RS06650 or I6L88_RS00900 [WP_002263678.1] | -
RBP4E: L-ribulose-phosphate 4-epimerase | L-Ribulose 5-phosphate ⇌ D-xylulose 5-phosphate(2-) | cytosol | 5.1.3.4 | SMU54_RS03710 or WP_002280724.1 | -
XYLI1: xylose isomerase | aldehydo-D-xylose ⇌ D-xylulose | cytosol | 5.3.1.5 | I6L88_RS07480 [WP_002266501.1] or SMU54_RS01400 | -

Genes: WP_002268138.1, WP_002262804.1, SMU54_RS08880, SMU54_RS03125, WP_002280754.1, SMU54_RS03315, WP_002267295.1, WP_002262709.1, SMU54_RS06650, I6L88_RS00900, SMU54_RS03710, WP_002280724.1, I6L88_RS07480, SMU54_RS01400